guanosine ribonucleotides de novo biosynthesis in an organism or community that the file does not name
Subsystem of HS (PaulineGHG/aucomana), a genome-scale metabolic model of an organism or community that the file does not name. It holds 4 reactions and 7 genes.

- GDP + ATP → ADP + GTP in the cytosol. nucleoside diphosphate kinase, encoded by EcHS_A2669.
- NAD+ + IMP + H2O ⇌ XMP + NADH + H+ in the cytosol. inosine-5'-monophosphate dehydrogenase, encoded by (EcHS_A2844) or (EcHS_A2659) or (EcHS_A3390) or (EcHS_A0705).
- L-glutamine + XMP + H2O + ATP → 2 H+ + L-glutamate + GMP + diphosphate + AMP in the cytosol. GMP synthase (glutamine-hydrolyzing), encoded by EcHS_A2658.
- ATP + GMP ⇌ ADP + GDP in the cytosol. guanylate kinase, encoded by EcHS_A3859.